Lactobacillus crispatus strain UMNLC7 (Tjmoutinho/Lactobacillus): Anthocyanin biosynthesis
Organism: Lactobacillus crispatus
6 reactions and 1 gene.
The model file names no subsystems; reactions are grouped by the subsystem or pathway that their identifiers have in BiGG, VMH, KEGG or MetaCyc, so a group may be only a fragment of its pathway.

- 4-Coumaroyl-CoA + Pelargonin <=> CoA + Pelargonidin 3-O-beta-D-glucoside 5-O-(6-coumaroyl-beta-D-glucoside) in the cytosol. hydroxycinnamoyl-CoA:anthocyanidin 3,5-diglucoside 5-O-glucoside-6'''-O-hydroxycinnamoyltransferase (EC 2.3.1.153), encoded by 47770__SBML_DOTJSBML_DOT__peg_._96.
- Caffeoyl-CoA + Cyanin <=> CoA + Cyanidin 3-glucoside 5-caffeoylglucoside in the cytosol. hydroxycinnamoyl-CoA:anthocyanidin 3,5-diglucoside 5-O-glucoside-6'''-O-hydroxycinnamoyltransferase (EC 2.3.1.153), encoded by 47770__SBML_DOTJSBML_DOT__peg_._96.
- Caffeoyl-CoA + Delphin <=> CoA + Delphinidin 3-glucoside 5-caffoyl-glucoside in the cytosol. hydroxycinnamoyl-CoA:anthocyanidin 3,5-diglucoside 5-O-glucoside-6'''-O-hydroxycinnamoyltransferase (EC 2.3.1.153), encoded by 47770__SBML_DOTJSBML_DOT__peg_._96.
- 4-Coumaroyl-CoA + Delphin <=> CoA + Delphinidin 3-O-beta-D-glucoside 5-O-(6-coumaroyl-beta-D-glucoside) in the cytosol. hydroxycinnamoyl-CoA:anthocyanidin 3,5-diglucoside 5-O-glucoside-6'''-O-hydroxycinnamoyltransferase (EC 2.3.1.153), encoded by 47770__SBML_DOTJSBML_DOT__peg_._96.
- Caffeoyl-CoA + Pelargonin <=> CoA + Pelargonidin 3-glucoside 5-caffeoylglucoside in the cytosol. hydroxycinnamoyl-CoA:anthocyanidin 3,5-diglucoside 5-O-glucoside-6'''-O-hydroxycinnamoyltransferase (EC 2.3.1.153), encoded by 47770__SBML_DOTJSBML_DOT__peg_._96.
- 4-Coumaroyl-CoA + Cyanin <=> CoA + Cyanidin 3-O-beta-D-glucoside 5-O-(6-coumaroyl-beta-D-glucoside) in the cytosol. hydroxycinnamoyl-CoA:anthocyanidin 3,5-diglucoside 5-O-glucoside-6'''-O-hydroxycinnamoyltransferase (EC 2.3.1.153), encoded by 47770__SBML_DOTJSBML_DOT__peg_._96.